Model Exported from COBRA Toolbox (emilpaulitz/PCM): MetaCyc:gluconeogenesis I
Organism: an organism or community that the file does not name
8 reactions and 15 genes.

1. 2-phospho-D-glycerate hydro-lyase (phosphoenolpyruvate-forming), EC 4.2.1.11
   2-Phosphoglycerate <=> H2O, water + Phosphoenolpyruvate  (chloroplast)
   Genes: KI387_023286 or lcl_JAHRHJ020000005.1_prot_KAH9314659.1_1211

2. D-Fructose-1,6-bisphosphate 1-phosphohydrolase, EC 3.1.3.11
   H2O, water + Fructose 1,6-bisphosphate => Orthophosphate + 2 H+, proton + D-Fructose 6-phosphate  (chloroplast)
   Genes: KI387_013222

3. D-glyceraldehyde-3-phosphate:NAD+ oxidoreductase (phosphorylating), EC 1.2.1.12, 1.2.1.59
   NAD+ + Orthophosphate + Glyceraldehyde 3-phosphate <=> NADH + H+, proton + 3-Phospho-D-glyceroyl phosphate  (chloroplast)
   Genes: KI387_027202

4. D-fructose-1,6-bisphosphate D-glyceraldehyde-3-phosphate-lyase (glycerone-phosphate-forming), EC 4.1.2.13
   Fructose 1,6-bisphosphate <=> 4 H+, proton + Dihydroxyacetone phosphate + Glyceraldehyde 3-phosphate  (chloroplast)
   Genes: KI387_022338 or KI387_031804 or lcl_JAHRHJ020000005.1_prot_KAH9313711.1_233 or lcl_JAHRHJ020000005.1_prot_KAH9314140.1_687 or lcl_JAHRHJ020003813.1_prot_KAH9287687.1_268

5. D-glyceraldehyde-3-phosphate aldose-ketose-isomerase, EC 5.3.1.1
   Glyceraldehyde 3-phosphate <=> Dihydroxyacetone phosphate  (chloroplast)
   Genes: KI387_013201 or lcl_JAHRHJ020000009.1_prot_KAH9301618.1_1729

6. ATP:3-phospho-D-glycerate 1-phosphotransferase, EC 2.7.2.3
   Adenosine 5-triphosphate + 3-Phosphoglycerate <=> Adenosine 5-diphosphate + 3-Phospho-D-glyceroyl phosphate  (chloroplast)
   Genes: KI387_023957

7. alpha-D-Glucose 6-phosphate ketol-isomerase, EC 5.3.1.9
   alpha-D-Glucose 6-phosphate <=> D-Fructose 6-phosphate  (chloroplast)
   Genes: KI387_016264 or lcl_JAHRHJ020000003.1_prot_KAH9321625.1_1222

8. ATP:pyruvate,water phosphotransferase, EC 2.7.9.2
   H2O, water + Adenosine 5-triphosphate + Pyruvate => Orthophosphate + Adenosine 5-monophosphate + Phosphoenolpyruvate + 2 H+, proton  (chloroplast)
   Genes: GRMZM2G412611_T01.CDS
   Note: Evidence and GPR from Uniprot or BRENDA